Taurine and hypotaurine metabolism in Streptococcus pneumoniae (strain JJA)
Subsystem of Path2Models BMID000000140456, a genome-scale metabolic model of Streptococcus pneumoniae (strain JJA). It holds 4 reactions and 6 genes.
The model assigns no subsystems; reactions are grouped by the KEGG pathway of their KEGG reaction, so a group may be only a fragment of its pathway. Arrows are two-way because the pipeline did not curate directions.

reaction | equation | compartment | EC | gene rule | PMID
MNXR4502_i: acetyl-CoA:phosphate acetyltransferase | CoA + acetyl phosphate(2-) <=> acetyl-CoA(4-) + phosphate | intracellular | 2.3.1.8 | SPJ_1037 or MetaCyc_GI12_1017_MONOMER | -
MNXR390_i: ATP:acetate phosphotransferase | acetyl phosphate(2-) + ADP <=> acetate + ATP | intracellular | 2.7.2.1, 2.7.2.15 | SPJ_2050 or MetaCyc_GI12_2015_MONOMER | -
MNXR32818_i: L-glutamate:NAD+ oxidoreductase (deaminating) | H2O + NAD(+) + L-glutamate <=> H(+) + NADH(2-) + NH4(+) + 2-oxoglutarate | intracellular | 1.4.1.2, 1.4.1.3, 1.4.1.4 | SPJ_1219 | -
MNXR621_i: L-Alanine:NAD+ oxidoreductase (deaminating) | H2O + L-alanine zwitterion + NAD(+) <=> H(+) + NADH(2-) + NH4(+) + pyruvate | intracellular | 1.4.1.1 | SPJ_1987 | -

Genes: SPJ_1037, MetaCyc_GI12_1017_MONOMER, SPJ_2050, MetaCyc_GI12_2015_MONOMER, SPJ_1219, SPJ_1987